One subsystem of AGORA2 Enterococcus faecalis T17, a genome-scale metabolic model of Enterococcus faecalis T17, version 2.01: 10 reactions and 16 genes.

1. 6-phospho-beta-galactosidase, EC 3.2.1.85
   H2O + Lactose 6-phosphate <-> 6-Phospho-D-galactose + D-glucose  (cytosol)

2. 6-phospho-beta-galactosidase, EC 3.2.1.85
   H2O + Lactose 6-phosphate <-> 6-Phospho-D-galactose + beta D-glucose  (cytosol)
   Genes: WMQ_RS05885

3. galactose-6-phosphate isomerase, EC 5.3.1.26
   6-Phospho-D-galactose <-> D-Tagatose 6-phosphate  (cytosol)
   Genes: WMQ_RS05855 or WMQ_RS05860

4. b-galactosidase, EC 3.2.1.23
   H2O + Lactose -> D-Galactose + D-glucose  (cytosol)
   Genes: WMQ_RS12580 or WMQ_RS12400

5. Galactokinase, EC 2.7.1.6
   ATP + D-Galactose -> ADP + D-galactopyranose 1-phosphate + H+  (cytosol)
   Genes: WMQ_RS08870

6. Galactose-1-Phosphate Uridylyltransferase, EC 2.7.7.10, 2.7.7.64
   D-galactopyranose 1-phosphate + H+ + UTP <-> Diphosphate + UDP-D-galactose(2-)  (cytosol)
   Genes: WMQ_RS08880 or WMQ_RS15855

7. UDPglucose 4-Epimerase, EC 5.1.3.2
   UDPglucose <-> UDP-D-galactose(2-)  (cytosol)
   Genes: WMQ_RS08875 or WMQ_RS13525 or WMQ_RS06420 or WMQ_RS15860

8. UDPglucose-Hexose-1-Phosphate Uridylyltransferase, EC 2.7.7.12
   D-galactopyranose 1-phosphate + UDPglucose <-> D-Glucose 1-phosphate + UDP-D-galactose(2-)  (cytosol)

9. UTP-Glucose-1-Phosphate Uridylyltransferase, EC 2.7.7.9
   D-Glucose 1-phosphate + H+ + UTP <-> Diphosphate + UDPglucose  (cytosol)
   Genes: WMQ_RS12125

10. Tagatose-bisphosphate aldolase, EC 4.1.2.40
   D-Tagatose 1,6-biphosphate <-> Dihydroxyacetone phosphate + Glyceraldehyde 3-phosphate  (cytosol)
   Genes: WMQ_RS12410 or WMQ_RS06690 or WMQ_RS05870

Subsystem: Galactose metabolism